De Novo Triacylglycerol Biosynthesis TG(i-19:0/i-22:0/i-17:0) (SMP0107280, PW108321)

Organism: Rattus norvegicus
Category: Metabolic

Description
A triglyceride (TG, triacylglycerol, TAG, or triacylglyceride) is an ester derived from glycerol and three fatty acids. Triglycerides are the main constituents of body fat in humans and other animals, as well as vegetable fat. They are also present in the blood to enable the bidirectional transference of adipose fat and blood glucose from the liver, and are a major component of human skin oils (Wikipedia). De novo biosynthesis of triglycerides is also known as the phosphatidic acid pathway, and it is mainly associated with the liver and adipose tissue. All membrane-localized enzymes are coloured dark green in the image. First, dihydroxyacetone phosphate (or glycerone phosphate) from glycolysis is used by the cytosolic enzyme glycerol-3-phosphate dehydrogenase [NAD(+)] to synthesize sn-glycerol 3-phosphate. Second, the mitochondrial outer membrane enzyme glycerol-3-phosphate acyltransferase esterifies an acyl-group to the sn-1 position of sn-glycerol 3-phosphate to form 1-acyl-sn-glycerol 3-phosphate (lysophosphatidic acid or LPA). The next three steps are localized to the endoplasmic reticulum membrane. The enzyme 1-acyl-sn-glycerol-3-phosphate acyltransferase converts LPA into phosphatidic acid (1,2-diacyl-sn-glycerol 3-phosphate) by esterifying an acyl-group to the sn-2 position of the glycerol backbone. Next, magnesium-dependent phosphatidate phosphatase catalyzes the conversion of phosphatidic acid into diacylglycerol. Last, the enzyme diacylglycerol O-acyltransferase synthesizes triacylglycerol from diacylglycerol and a fatty acyl-CoA.

Steps
1. NADH + Dihydroxyacetone phosphate + Hydrogen Ion => NAD + Glycerol 3-phosphate; catalysed by Glycerol-3-phosphate dehydrogenase [NAD(+)], cytoplasmic (Gpd1l)
2. Isononadecanoyl-CoA + Glycerol 3-phosphate => Coenzyme A + LPA(i-19:0/0:0); catalysed by Glycerol-3-phosphate acyltransferase 2, mitochondrial (Gpat2)
3. Transport: LPA(i-19:0/0:0) [Mitochondrial Outer Membrane] => LPA(i-19:0/0:0) [Endoplasmic Reticulum Membrane]
4. LPA(i-19:0/0:0) + Isodocosanoyl-CoA => Coenzyme A + PA(i-19:0/i-22:0); catalysed by 1-acylglycerol-3-phosphate O-acyltransferase 1
5. Water + PA(i-19:0/i-22:0) => DG(i-19:0/i-22:0/0:0) + Phosphate; catalysed by Lipin 2
6. DG(i-19:0/i-22:0/0:0) + Isoheptadecanoyl-CoA => Coenzyme A + TG(i-19:0/i-22:0/i-17:0); catalysed by Diacylglycerol O-acyltransferase (Dgat1)

Linked pathways
Glycolysis via Dihydroxyacetone phosphate

Proteins
Glycerol-3-phosphate dehydrogenase [NAD(+)] (Gpd1l, D3ZAP9); Glycerol-3-phosphate acyltransferase 2, mitochondrial (Gpat2, D3ZI76); 1-acylglycerol-3-phosphate O-acyltransferase 1; Lipin 2; Diacylglycerol O-acyltransferase 1 (Dgat1, Q9ERM3)

Metabolites
Coenzyme A; DG(i-19:0/i-22:0/0:0); Dihydroxyacetone phosphate; Glycerol 3-phosphate; Hydrogen Ion; Isodocosanoyl-CoA; Isoheptadecanoyl-CoA; Isononadecanoyl-CoA; LPA(i-19:0/0:0); NAD; NADH; PA(i-19:0/i-22:0); Phosphate; TG(i-19:0/i-22:0/i-17:0); Water